One subsystem of m.smithii (franciscozorrilla/Chalmers-iGEM2018), a genome-scale metabolic model of an organism or community that the file does not name: 4 reactions.
The model file names no subsystems; reactions are grouped by the subsystem or pathway that their identifiers have in BiGG, VMH, KEGG or MetaCyc, so a group may be only a fragment of its pathway.

1. phosphoglycerate_dehydrogenase
   3-Phospho-D-glycerate + NAD+ -> 3-Phosphohydroxypyruvate + H+ + NADH  (c_msi)

2. 3-Phosphoserine:2-oxoglutarate aminotransferase, EC 2.6.1.52
   2-Oxoglutarate + O-Phospho-L-serine <-> L-Glutamate + 3-Phosphonooxypyruvate  (c_msi)

3. 3-Phospho-D-glycerate:NAD+ 2-oxidoreductase
   3-Phospho-D-glycerate + NAD+ <-> H+ + NADH + 3-Phosphonooxypyruvate  (c_msi)

4. ATP:L-homoserine O-phosphotransferase
   ATP + L-Homoserine <-> ADP + O-Phospho-L-homoserine  (c_msi)

Subsystem: Glycine, serine and threonine metabolism